One subsystem of SRR9206395.asm1 (Gibbons-Lab/2021_microbiome_course_data), a genome-scale metabolic model of an organism or community that the file does not name: 4 reactions and 1 gene.
The model file names no subsystems; reactions are grouped by the subsystem or pathway that their identifiers have in BiGG, VMH, KEGG or MetaCyc, so a group may be only a fragment of its pathway.

1. Hydroxymethylglutaryl CoA reductase, EC 1.1.1.34
   CoA + R Mevalonate + 2 NADP+ ⇌ 2 H+ + Hydroxymethylglutaryl CoA + 2 NADPH  (cytosol)
   MetaNetX MNXR100659

2. Mevalonate kinase  atp, EC 2.7.1.36
   ATP + R Mevalonate → R 5 Phosphomevalonate + ADP + H+  (cytosol)
   Genes: k141_53_112
   Rhea 17065, 17066; KEGG R02245; MetaNetX MNXR101495

3. Phosphomevalonate kinase, EC 2.7.4.2
   R 5 Phosphomevalonate + ATP → R 5 Diphosphomevalonate + ADP  (cytosol)
   Rhea 16341, 16342; KEGG R03245; MetaNetX MNXR103043

4. Diphosphomevalonate decarboxylase, EC 4.1.1.33
   R 5 Diphosphomevalonate + ATP → ADP + CO2 + Isopentenyl diphosphate + Phosphate  (cytosol)
   Rhea 23732, 23733; KEGG R01121; MetaNetX MNXR97776

Subsystem: Sterol Biosynthesis